Pathway: Metabolic pathways - Halomonas beimenensis (part 9 of 9)
KEGG pathway hbe01100
Organism: Halomonas beimenensis (Prokaryotes > Bacteria > other Gammaproteobacteria > Halomonas)
Genes are placed on KEGG's reference pathway by orthology. The organism may not use every step.

Further reactions:
  Ethanol <=> Acetaldehyde. Ethanol + NAD+ <=> Acetaldehyde + NADH + H+ (R00754, EC 1.1.1.1). Catalysed by S-(hydroxymethyl)glutathione dehydrogenase / alcohol dehydrogenase: frmA; alcohol dehydrogenase, propanol-preferring: adhP1, adhP2.
  D-Ribose <=> D-Ribose 5-phosphate. ATP + D-Ribose <=> ADP + D-Ribose 5-phosphate (R01051, EC 2.7.1.15). Catalysed by ribokinase: rbsK1 (BEI_1871), rbsK2 (BEI_2601).
  ADP-ribose <=> D-Ribose 5-phosphate. ADP-ribose + H2O <=> AMP + D-Ribose 5-phosphate (R01054, EC 3.6.1.13, 3.6.1.-). Catalysed by ADP-ribose diphosphatase: nudF (BEI_2807); ADP compounds hydrolase: nudE (BEI_2841).
  O-Acetyl-L-homoserine <=> L-Homocysteine. O-Acetyl-L-homoserine + Hydrogen sulfide <=> L-Homocysteine + Acetate (R01287, EC 2.5.1.49). Catalysed by O-acetylhomoserine (thiol)-lyase: metY.
  2-Oxosuccinamate <=> Oxaloacetate. 2-Oxosuccinamate + H2O <=> Oxaloacetate + Ammonia (R00348, EC 3.5.1.3). Catalysed by omega-amidase: BEI_1759.
  5-Methylcytosine <=> Thymine. 5-Methylcytosine + H2O <=> Thymine + Ammonia (R01411, EC 3.5.4.1). Catalysed by cytosine/creatinine deaminase: codA1, codA2.
  Cob(I)alamin <=> Cobamide coenzyme. ATP + Cob(I)alamin <=> Triphosphate + Cobamide coenzyme (R01492, EC 2.5.1.17). Catalysed by cob(I)alamin adenosyltransferase: cobA1, cobA2.
  Deoxycytidine <=> dCMP. dCMP + H2O <=> Deoxycytidine + Orthophosphate (R01664, EC 3.1.3.5). Catalysed by 5'/3'-nucleotidase: surE; 5'-nucleotidase / UDP-sugar diphosphatase: ushA.
  Butanoic acid <=> Butanoyl-CoA. Butanoyl-CoA + Acetate <=> Butanoic acid + Acetyl-CoA (R01179, EC 2.8.3.8). Catalysed by acetate CoA/acetoacetate CoA-transferase alpha subunit: atoD; acetate CoA/acetoacetate CoA-transferase beta subunit: BEI_2297.
  Pyridoxal <=> Pyridoxamine. Pyridoxamine + H2O + Oxygen <=> Pyridoxal + Ammonia + Hydrogen peroxide (R01710, EC 1.4.3.5). Catalysed by pyridoxamine 5'-phosphate oxidase: pdxH.
  Pyridoxal <=> Pyridoxine. Pyridoxine + Oxygen <=> Pyridoxal + Hydrogen peroxide (R01711, EC 1.4.3.5). Catalysed by pyridoxamine 5'-phosphate oxidase: pdxH.
  (R)-S-Lactoylglutathione <=> (R)-Lactate. (R)-S-Lactoylglutathione + H2O <=> Glutathione + (R)-Lactate (R01736, EC 3.1.2.6). Catalysed by hydroxyacylglutathione hydrolase: BEI_1767.
  O-Acetyl-L-homoserine <=> L-Homoserine. Acetyl-CoA + L-Homoserine <=> CoA + O-Acetyl-L-homoserine (R01776, EC 2.3.1.31). Catalysed by homoserine O-acetyltransferase/O-succinyltransferase: metX.
  O-Acetyl-L-homoserine <=> L-Homocysteine. O-Acetyl-L-homoserine + Thiosulfate + Thioredoxin + H+ <=> L-Homocysteine + Sulfite + Thioredoxin disulfide + Acetate (R02026). Catalysed by O-acetylhomoserine (thiol)-lyase: metY.
  Imidazole-4-acetaldehyde <=> Imidazole-4-acetate. Imidazole-4-acetaldehyde + NAD+ + H2O <=> Imidazole-4-acetate + NADH + H+ (R04065, EC 1.2.1.3). Catalysed by aldehyde dehydrogenase (NAD+): BEI_1544.
  Arachidonate <=> Phosphatidylcholine. Phosphatidylcholine + H2O <=> 1-Acyl-sn-glycero-3-phosphocholine + Arachidonate (R01317, EC 3.1.1.4). Catalysed by phospholipase A1/A2: pldA.
  Nicotinamide-beta-riboside <=> Nicotinamide. Nicotinamide-beta-riboside + Orthophosphate <=> Nicotinamide + alpha-D-Ribose 1-phosphate (R02294, EC 2.4.2.1). Catalysed by purine-nucleoside phosphorylase: deoD.
  Nicotinamide-beta-riboside <=> Nicotinamide D-ribonucleotide. Nicotinamide D-ribonucleotide + H2O <=> Nicotinamide-beta-riboside + Orthophosphate (R02323, EC 3.1.3.5). Catalysed by 5'/3'-nucleotidase: surE; 5'-nucleotidase / UDP-sugar diphosphatase: ushA.
  Nicotinamide D-ribonucleotide <=> NAD+. NAD+ + H2O <=> AMP + Nicotinamide D-ribonucleotide (R00103, EC 3.6.1.22, 3.6.1.9). Catalysed by NAD+ diphosphatase: BEI_1771; nucleoside triphosphate diphosphatase: mazG.
  Nicotinamide D-ribonucleotide <=> NAD+. ATP + Nicotinamide D-ribonucleotide <=> Diphosphate + NAD+ (R00137, EC 2.7.7.1, 2.7.7.18). Catalysed by nicotinate-nucleotide adenylyltransferase: nadD; bifunctional NMN adenylyltransferase/nudix hydrolase: nadM.
  Nicotinamide D-ribonucleotide <=> Nicotinate D-ribonucleotide. Nicotinamide D-ribonucleotide + H2O <=> Nicotinate D-ribonucleotide + Ammonia (R02322, EC 3.5.1.42). Catalysed by nicotinamide-nucleotide amidase: pncC (BEI_3154).
  Deoxycytidine <=> Deoxyuridine. Deoxycytidine + H2O <=> Deoxyuridine + Ammonia (R02485, EC 3.5.4.5). Catalysed by cytidine deaminase: cdd.
  Deoxyuridine <=> dUMP. dUMP + H2O <=> Deoxyuridine + Orthophosphate (R02102, EC 3.1.3.5). Catalysed by 5'/3'-nucleotidase: surE; 5'-nucleotidase / UDP-sugar diphosphatase: ushA.
  Deoxyuridine <=> Uracil. Deoxyuridine + Orthophosphate <=> Uracil + 2-Deoxy-D-ribose 1-phosphate (R02484, EC 2.4.2.4, 2.4.2.1). Catalysed by thymidine phosphorylase: deoA1, deoA2; purine-nucleoside phosphorylase: deoD.
  (R)-Lactaldehyde <=> Methylglyoxal. (R)-Lactaldehyde + NAD+ <=> Methylglyoxal + NADH + H+ (R02527, EC 1.1.1.79). Catalysed by glyoxylate/hydroxypyruvate reductase: ghrA.
  (R)-S-Lactoylglutathione <=> Methylglyoxal. (R)-S-Lactoylglutathione <=> Glutathione + Methylglyoxal (R02530, EC 4.4.1.5). Catalysed by lactoylglutathione lyase: BEI_0374, BEI_3548.
  beta-D-Fructose 6-phosphate <=> alpha-D-Glucose 6-phosphate. alpha-D-Glucose 6-phosphate <=> beta-D-Fructose 6-phosphate (R02740, EC 5.3.1.9). Catalysed by glucose-6-phosphate isomerase: BEI_0154, BEI_2797, BEI_2910.
  2-Deoxy-D-ribose 1-phosphate <=> 2-Deoxy-D-ribose 5-phosphate (R02749, EC 5.4.2.7). Catalysed by phosphopentomutase: deoB.
  2-Deoxy-D-ribose 5-phosphate <=> D-Glyceraldehyde 3-phosphate. 2-Deoxy-D-ribose 5-phosphate <=> D-Glyceraldehyde 3-phosphate + Acetaldehyde (R01066, EC 4.1.2.4). Catalysed by deoxyribose-phosphate aldolase: deoC (BEI_2610).
  2-Deoxy-D-ribose 5-phosphate <=> Deoxyribose. 2-Deoxy-D-ribose 5-phosphate + ADP <=> Deoxyribose + ATP (R02750, EC 2.7.1.15). Catalysed by ribokinase: rbsK1, rbsK2.
  3-Oxoacyl-[acyl-carrier protein] <=> (3R)-3-Hydroxyacyl-[acyl-carrier protein]. (3R)-3-Hydroxyacyl-[acyl-carrier protein] + NADP+ <=> 3-Oxoacyl-[acyl-carrier protein] + NADPH + H+ (R02767, EC 1.1.1.100). Catalysed by 3-oxoacyl-[acyl-carrier protein] reductase: fabG1, fabG2.
  (3R)-3-Hydroxyacyl-[acyl-carrier protein] <=> trans-2,3-Dehydroacyl-[acyl-carrier protein]. (3R)-3-Hydroxyacyl-[acyl-carrier protein] <=> trans-2,3-Dehydroacyl-[acyl-carrier protein] + H2O (R10208, EC 4.2.1.59). Catalysed by 3-hydroxyacyl-[acyl-carrier protein] dehydratase / trans-2-decenoyl-[acyl-carrier protein] isomerase: fabA; 3-hydroxyacyl-[acyl-carrier-protein] dehydratase: fabZ.
  UDP-N-acetylmuramoyl-L-alanine <=> UDP-N-acetylmuramoyl-L-alanyl-D-glutamate. ATP + UDP-N-acetylmuramoyl-L-alanine + D-Glutamate <=> ADP + Orthophosphate + UDP-N-acetylmuramoyl-L-alanyl-D-glutamate (R02783, EC 6.3.2.9). Catalysed by UDP-N-acetylmuramoylalanine--D-glutamate ligase: murD (BEI_1208).
  UDP-N-acetylmuramoyl-L-alanyl-gamma-D-glutamyl-L-lysine <=> UDPMurNAc(oyl-L-Ala-D-gamma-Glu-L-Lys-D-Ala-D-Ala). ATP + UDP-N-acetylmuramoyl-L-alanyl-gamma-D-glutamyl-L-lysine + D-Alanyl-D-alanine <=> ADP + Orthophosphate + UDPMurNAc(oyl-L-Ala-D-gamma-Glu-L-Lys-D-Ala-D-Ala) (R04573, EC 6.3.2.10). Catalysed by UDP-N-acetylmuramoyl-tripeptide--D-alanyl-D-alanine ligase: murF.
  UDPMurNAc(oyl-L-Ala-D-gamma-Glu-L-Lys-D-Ala-D-Ala) <=> MurAc(oyl-L-Ala-D-gamma-Glu-L-Lys-D-Ala-D-Ala)-diphospho-undecaprenol. UDPMurNAc(oyl-L-Ala-D-gamma-Glu-L-Lys-D-Ala-D-Ala) + di-trans,poly-cis-Undecaprenyl phosphate <=> UMP + MurAc(oyl-L-Ala-D-gamma-Glu-L-Lys-D-Ala-D-Ala)-diphospho-undecaprenol (R05629, EC 2.7.8.13). Catalysed by phospho-N-acetylmuramoyl-pentapeptide-transferase: mraY.
  MurAc(oyl-L-Ala-D-gamma-Glu-L-Lys-D-Ala-D-Ala)-diphospho-undecaprenol <=> Undecaprenyl-diphospho-N-acetylmuramoyl-(N-acetylglucosamine)-L-alanyl-gamma-D-glutamyl-L-lysyl-D-alanyl-D-alanine. MurAc(oyl-L-Ala-D-gamma-Glu-L-Lys-D-Ala-D-Ala)-diphospho-undecaprenol + UDP-N-acetyl-alpha-D-glucosamine <=> Undecaprenyl-diphospho-N-acetylmuramoyl-(N-acetylglucosamine)-L-alanyl-gamma-D-glutamyl-L-lysyl-D-alanyl-D-alanine + UDP (R05662, EC 2.4.1.227). Catalysed by UDP-N-acetylglucosamine--N-acetylmuramyl-(pentapeptide) pyrophosphoryl-undecaprenol N-acetylglucosamine transferase: murG.
  XTP <=> Xanthosine 5'-phosphate. XTP + H2O <=> Xanthosine 5'-phosphate + Diphosphate (R02720, EC 3.6.1.66). Catalysed by XTP/dITP diphosphohydrolase: rdgB.
  Pantetheine <=> Pantetheine 4'-phosphate. ATP + Pantetheine <=> ADP + Pantetheine 4'-phosphate (R02971, EC 2.7.1.33). Catalysed by type III pantothenate kinase: coaX.
  UDP-N-acetylmuramoyl-L-alanine <=> UDP-N-acetylmuramate. ATP + UDP-N-acetylmuramate + L-Alanine <=> ADP + Orthophosphate + UDP-N-acetylmuramoyl-L-alanine (R03193, EC 6.3.2.8). Catalysed by UDP-N-acetylmuramate--alanine ligase: murC (BEI_1211).
  4-Trimethylammoniobutanal <=> 4-Trimethylammoniobutanoate. 4-Trimethylammoniobutanal + NAD+ + H2O <=> 4-Trimethylammoniobutanoate + NADH + H+ (R03283, EC 1.2.1.3). Catalysed by aldehyde dehydrogenase (NAD+): BEI_1544.
  4-Trimethylammoniobutanoate <=> Carnitine. 4-Trimethylammoniobutanoate + 2-Oxoglutarate + Oxygen <=> Carnitine + Succinate + CO2 (R02397, EC 1.14.11.1). Catalysed by gamma-butyrobetaine dioxygenase: BEI_0652, BEI_1556, BEI_1559, BEI_3127.
  2-Carboxy-2,5-dihydro-5-oxofuran-2-acetate <=> 2-Oxo-2,3-dihydrofuran-5-acetate. 2-Carboxy-2,5-dihydro-5-oxofuran-2-acetate <=> 2-Oxo-2,3-dihydrofuran-5-acetate + CO2 (R03470, EC 4.1.1.44). Catalysed by 4-carboxymuconolactone decarboxylase: pcaC (BEI_0467).
  3'-AMP <=> Adenosine. 3'-AMP + H2O <=> Adenosine + Orthophosphate (R01562, EC 3.1.3.6). Catalysed by 5'/3'-nucleotidase: surE.
  3'-UMP <=> Uridine. 3'-UMP + H2O <=> Uridine + Orthophosphate (R01877, EC 3.1.3.6). Catalysed by 5'/3'-nucleotidase: surE.
  Carbamate <=> Carbamoyl phosphate. ATP + Carbamate <=> ADP + Carbamoyl phosphate (R01395, EC 6.3.5.5). Catalysed by carbamoyl-phosphate synthase large subunit: carB, BEI_2156; carbamoyl-phosphate synthase small subunit: carA.
  L-Selenocysteine <=> L-Alanine + Hydrogen selenide. L-Selenocysteine + Reduced acceptor <=> Hydrogen selenide + L-Alanine + Acceptor (R03599, EC 4.4.1.16). Catalysed by cysteine desulfurase / selenocysteine lyase: sufS (BEI_0989).
  Hydrogen selenide <=> Selenophosphoric acid. ATP + Hydrogen selenide + H2O <=> AMP + Selenophosphoric acid + Orthophosphate (R03595, EC 2.7.9.3). Catalysed by selenide, water dikinase: selD (BEI_0220).
  Linoleate <=> Phosphatidylcholine. Phosphatidylcholine + H2O <=> 1-Acyl-sn-glycero-3-phosphocholine + Linoleate (R07064, EC 3.1.1.4). Catalysed by phospholipase A1/A2: pldA.
  Glutaminyl-tRNA <=> L-Glutamine. ATP + L-Glutamine + tRNA(Gln) <=> AMP + Diphosphate + Glutaminyl-tRNA (R03652, EC 6.1.1.18). Catalysed by glutaminyl-tRNA synthetase: BEI_1732.
  Phylloquinone <=> Phylloquinol. Phylloquinone + NADH + H+ <=> Phylloquinol + NAD+ (R03816, EC 1.6.5.2). Catalysed by NAD(P)H dehydrogenase (quinone): BEI_1351, BEI_1810.
  Glutaminyl-tRNA <=> L-Glutamyl-tRNA(Gln). Glutaminyl-tRNA + L-Glutamate + Orthophosphate + ADP <=> L-Glutamyl-tRNA(Gln) + L-Glutamine + ATP + H2O (R03905, EC 6.3.5.7). Catalysed by aspartyl-tRNA(Asn)/glutamyl-tRNA(Gln) amidotransferase subunit A: gatA1 (BEI_1155), gatA2 (BEI_3373); aspartyl-tRNA(Asn)/glutamyl-tRNA(Gln) amidotransferase subunit B: gatB (BEI_1154); aspartyl-tRNA(Asn)/glutamyl-tRNA(Gln) amidotransferase subunit C: gatC (BEI_1156).
  3'-CMP <=> Cytidine. 3'-CMP + H2O <=> Cytidine + Orthophosphate (R02370, EC 3.1.3.6). Catalysed by 5'/3'-nucleotidase: surE.
  2-Hydroxyglutarate <=> 2-Hydroxyglutaryl-CoA. Acetyl-CoA + 2-Hydroxyglutarate <=> Acetate + 2-Hydroxyglutaryl-CoA (R04000, EC 2.8.3.12). Catalysed by glutaconate CoA-transferase, subunit A: gctA (BEI_0588); glutaconate CoA-transferase, subunit B: gctB (BEI_0587).
  3-Hydroxyisovaleryl-CoA <=> 3-Methylcrotonyl-CoA. 3-Hydroxyisovaleryl-CoA <=> 3-Methylcrotonyl-CoA + H2O (R04137, EC 4.2.1.17). Catalysed by 3-hydroxyacyl-CoA dehydrogenase / enoyl-CoA hydratase / 3-hydroxybutyryl-CoA epimerase / enoyl-CoA isomerase: fadB.
  2-Aminoethylphosphonate <=> Phosphonoacetaldehyde. 2-Aminoethylphosphonate + Pyruvate <=> Phosphonoacetaldehyde + L-Alanine (R04152, EC 2.6.1.37). Catalysed by 2-aminoethylphosphonate-pyruvate transaminase: phnW (BEI_2638).
  (2S,3S)-3-Hydroxy-2-methylbutanoyl-CoA <=> 2-Methylacetoacetyl-CoA. (2S,3S)-3-Hydroxy-2-methylbutanoyl-CoA + NAD+ <=> 2-Methylacetoacetyl-CoA + NADH + H+ (R04203, EC 1.1.1.35). Catalysed by 3-hydroxyacyl-CoA dehydrogenase / enoyl-CoA hydratase / 3-hydroxybutyryl-CoA epimerase / enoyl-CoA isomerase: fadB.
  (2S,3S)-3-Hydroxy-2-methylbutanoyl-CoA <=> 2-Methylbut-2-enoyl-CoA. (2S,3S)-3-Hydroxy-2-methylbutanoyl-CoA <=> 2-Methylbut-2-enoyl-CoA + H2O (R04204, EC 4.2.1.17). Catalysed by 3-hydroxyacyl-CoA dehydrogenase / enoyl-CoA hydratase / 3-hydroxybutyryl-CoA epimerase / enoyl-CoA isomerase: fadB.
  trans-3-Hydroxy-L-proline <=> 1-Pyrroline-2-carboxylate. trans-3-Hydroxy-L-proline <=> 1-Pyrroline-2-carboxylate + H2O (R04374, EC 4.2.1.77). Catalysed by trans-L-3-hydroxyproline dehydratase: BEI_1471.
  Phenylpropanoate <=> cis-3-(Carboxy-ethyl)-3,5-cyclo-hexadiene-1,2-diol. Phenylpropanoate + Oxygen + NADH + H+ <=> cis-3-(Carboxy-ethyl)-3,5-cyclo-hexadiene-1,2-diol + NAD+ (R06782, EC 1.14.12.19). Catalysed by 3-phenylpropionate/trans-cinnamate dioxygenase ferredoxin reductase component: hcaD.
  5-Hydroxyindoleacetaldehyde <=> 5-Hydroxyindoleacetate. 5-Hydroxyindoleacetaldehyde + NAD+ + H2O <=> 5-Hydroxyindoleacetate + H+ + NADH (R04903, EC 1.2.1.3). Catalysed by aldehyde dehydrogenase (NAD+): BEI_1544.
  L-Selenocystathionine <=> Selenohomocysteine. L-Selenocystathionine + H2O <=> Selenohomocysteine + Ammonia + Pyruvate (R04941, EC 4.4.1.13). Catalysed by cysteine-S-conjugate beta-lyase: patB.
  Selenohomocysteine <=> L-Selenomethionine. Selenohomocysteine + 5-Methyltetrahydropteroyltri-L-glutamate <=> L-Selenomethionine + Tetrahydropteroyltri-L-glutamate (R09365, EC 2.1.1.13, 2.1.1.14). Catalysed by 5-methyltetrahydrofolate--homocysteine methyltransferase: metH; 5-methyltetrahydropteroyltriglutamate--homocysteine methyltransferase: metE.
  L-Selenomethionine <=> Selenomethionyl-tRNA(Met). ATP + L-Selenomethionine + tRNA(Met) <=> AMP + Diphosphate + Selenomethionyl-tRNA(Met) (R04773, EC 6.1.1.10). Catalysed by methionyl-tRNA synthetase: BEI_1595.
  Guanosine 3'-phosphate <=> Guanosine. Guanosine 3'-phosphate + H2O <=> Guanosine + Orthophosphate (R02148, EC 3.1.3.6). Catalysed by 5'/3'-nucleotidase: surE.
  trans-3-Chloroacrylic acid <=> trans-3-Chloroallyl aldehyde. trans-3-Chloroallyl aldehyde + H2O <=> trans-3-Chloroacrylic acid + 2 H+ (R05237, EC 1.2.1.3). Catalysed by aldehyde dehydrogenase (NAD+): BEI_1544.
  trans-3-Chloroallyl aldehyde <=> trans-3-Chloro-2-propene-1-ol. trans-3-Chloro-2-propene-1-ol + NAD+ <=> trans-3-Chloroallyl aldehyde + NADH + H+ (R05233, EC 1.1.1.1). Catalysed by S-(hydroxymethyl)glutathione dehydrogenase / alcohol dehydrogenase: frmA; alcohol dehydrogenase, propanol-preferring: adhP1, adhP2.
  cis-3-Chloroacrylic acid <=> cis-3-Chloroallyl aldehyde. cis-3-Chloroallyl aldehyde + H2O <=> cis-3-Chloroacrylic acid + 2 H+ (R05238, EC 1.2.1.3). Catalysed by aldehyde dehydrogenase (NAD+): BEI_1544.
  cis-3-Chloroallyl aldehyde <=> cis-3-Chloro-2-propene-1-ol. cis-3-Chloro-2-propene-1-ol + NAD+ <=> cis-3-Chloroallyl aldehyde + NADH + H+ (R05234, EC 1.1.1.1). Catalysed by S-(hydroxymethyl)glutathione dehydrogenase / alcohol dehydrogenase: frmA; alcohol dehydrogenase, propanol-preferring: adhP1, adhP2.
  Chloroacetic acid <=> Chloroacetaldehyde. Chloroacetaldehyde + NAD+ + H2O <=> Chloroacetic acid + NADH + H+ (R05286, EC 1.2.1.3). Catalysed by aldehyde dehydrogenase (NAD+): BEI_1544.
  Chloroacetic acid <=> Glycolate. Chloroacetic acid + H2O <=> Glycolate + Hydrochloric acid (R05287, EC 3.8.1.2). Catalysed by 2-haloacid dehalogenase: BEI_2945.
  2-Chloromaleylacetate <=> 2-Maleylacetate. 2-Chloromaleylacetate + NADH <=> 2-Maleylacetate + NAD+ + Cl- (R05355, EC 1.3.1.32). Catalysed by maleylacetate reductase: BEI_0305.
  cis-2-Chloro-4-carboxymethylenebut-2-en-1,4-olide <=> 2-Chloromaleylacetate. cis-2-Chloro-4-carboxymethylenebut-2-en-1,4-olide + H2O <=> 2-Chloromaleylacetate (R05511, EC 3.1.1.45). Catalysed by carboxymethylenebutenolidase: BEI_0560, BEI_2619.
  (R,R)-Tartaric acid <=> 2-Hydroxy-3-oxosuccinate. (R,R)-Tartaric acid + NAD+ <=> 2-Hydroxy-3-oxosuccinate + NADH + H+ (R06180, EC 1.1.1.93). Catalysed by tartrate dehydrogenase/decarboxylase / D-malate dehydrogenase: ttuC.
  1-(1-Alkenyl)-sn-glycero-3-phosphoethanolamine <=> O-1-Alk-1-enyl-2-acyl-sn-glycero-3-phosphoethanolamine. O-1-Alk-1-enyl-2-acyl-sn-glycero-3-phosphoethanolamine + H2O <=> 1-(1-Alkenyl)-sn-glycero-3-phosphoethanolamine + Carboxylate (R07379, EC 3.1.1.4). Catalysed by phospholipase A1/A2: pldA.
  2-Fluorobenzoate <=> 2-Fluorocyclohexadiene-cis,cis-1,2-diol-1-carboxylate. 2-Fluorobenzoate + NADH + H+ + Oxygen <=> 2-Fluorocyclohexadiene-cis,cis-1,2-diol-1-carboxylate + NAD+ (R08100, EC 1.14.12.10). Catalysed by benzoate/toluate 1,2-dioxygenase subunit alpha: BEI_1516, BEI_1523; benzoate/toluate 1,2-dioxygenase subunit beta: BEI_1517, BEI_1524; benzoate/toluate 1,2-dioxygenase reductase component: BEI_1518.
  3-Fluorobenzoate <=> 5-Fluorocyclohexadiene-cis,cis-1,2-diol-1-carboxylate. 3-Fluorobenzoate + NADH + H+ + Oxygen <=> 5-Fluorocyclohexadiene-cis,cis-1,2-diol-1-carboxylate + NAD+ (R08109, EC 1.14.12.10). Catalysed by benzoate/toluate 1,2-dioxygenase subunit alpha: BEI_1516, BEI_1523; benzoate/toluate 1,2-dioxygenase subunit beta: BEI_1517, BEI_1524; benzoate/toluate 1,2-dioxygenase reductase component: BEI_1518.
  5-Fluorocyclohexadiene-cis,cis-1,2-diol-1-carboxylate <=> 4-Fluorocatechol. 5-Fluorocyclohexadiene-cis,cis-1,2-diol-1-carboxylate + NAD+ <=> 4-Fluorocatechol + NADH + CO2 + H+ (R08112, EC 1.3.1.25). Catalysed by dihydroxycyclohexadiene carboxylate dehydrogenase: BEI_1519.
  4-Fluorocatechol <=> 3-Fluoro-cis,cis-muconate. 4-Fluorocatechol + Oxygen <=> 3-Fluoro-cis,cis-muconate (R08115, EC 1.13.11.1). Catalysed by catechol 1,2-dioxygenase: catA1, catA2, catA3.
  3-Fluoro-cis,cis-muconate <=> 4-Fluoromuconolactone (R08116, EC 5.5.1.1). Catalysed by muconate cycloisomerase: catB1, catB2.
  4-Fluoromuconolactone <=> 2-Maleylacetate. 4-Fluoromuconolactone + H2O <=> 2-Maleylacetate + Hydrofluoric acid (R08121, EC 3.1.1.45). Catalysed by carboxymethylenebutenolidase: BEI_0560, BEI_2619.
  4-Fluorobenzoate <=> 4-Fluorocyclohexadiene-cis,cis-1,2-diol-1-carboxylate. 4-Fluorobenzoate + NADH + H+ + Oxygen <=> 4-Fluorocyclohexadiene-cis,cis-1,2-diol-1-carboxylate + NAD+ (R08110, EC 1.14.12.10). Catalysed by benzoate/toluate 1,2-dioxygenase subunit alpha: BEI_1516, BEI_1523; benzoate/toluate 1,2-dioxygenase subunit beta: BEI_1517, BEI_1524; benzoate/toluate 1,2-dioxygenase reductase component: BEI_1518.
  4-Fluorocyclohexadiene-cis,cis-1,2-diol-1-carboxylate <=> 4-Fluorocatechol. 4-Fluorocyclohexadiene-cis,cis-1,2-diol-1-carboxylate + NAD+ <=> 4-Fluorocatechol + NADH + CO2 + H+ (R08113, EC 1.3.1.25). Catalysed by dihydroxycyclohexadiene carboxylate dehydrogenase: BEI_1519.
  1D-chiro-Inositol <=> 1-Keto-D-chiro-inositol. 1D-chiro-Inositol + NAD+ <=> 1-Keto-D-chiro-inositol + NADH + H+ (R09951, EC 1.1.1.369). Catalysed by myo-inositol 2-dehydrogenase / D-chiro-inositol 1-dehydrogenase: iolG.
  Propane <=> Propan-2-ol. Propane + NADH + H+ + Oxygen <=> Propan-2-ol + NAD+ + H2O (R10702, EC 1.14.13.227). Catalysed by propane monooxygenase reductase component: nqrF2 (BEI_2378).
  (S)-2-Aminobutanoate <=> 2-Oxobutanoate. (S)-2-Aminobutanoate + 2-Oxoglutarate <=> 2-Oxobutanoate + L-Glutamate (R10991, EC 2.6.1.42). Catalysed by branched-chain amino acid aminotransferase: BEI_0379, BEI_1489.
  (S)-2-Aminobutanoate <=> gamma-L-Glutamyl-L-2-aminobutyrate. ATP + L-Glutamate + (S)-2-Aminobutanoate <=> ADP + Orthophosphate + gamma-L-Glutamyl-L-2-aminobutyrate (R10993, EC 6.3.2.2). Catalysed by glutamate---cysteine ligase: gshA1, gshA2.
  gamma-L-Glutamyl-L-2-aminobutyrate <=> Ophthalmate. ATP + gamma-L-Glutamyl-L-2-aminobutyrate + Glycine <=> ADP + Orthophosphate + Ophthalmate (R10994, EC 6.3.2.3). Catalysed by glutathione synthase: gshB.
  H. pylori KDO2-lipid IVA <=> Stearoyl-KDO2-lipid IVA. Octadecanoyl-[acyl-carrier protein] + H. pylori KDO2-lipid IVA <=> Stearoyl-KDO2-lipid IVA + Acyl-carrier protein (R12193, EC 2.3.1.-). Catalysed by Kdo2-lipid IVA lauroyltransferase/acyltransferase: lpxL1, lpxL2.
  Acyl-[acyl-carrier protein] <=> Acyl phosphate. Acyl-[acyl-carrier protein] + Orthophosphate <=> Acyl phosphate + Acyl-carrier protein (R12240, EC 2.3.1.274). Catalysed by phosphate acyltransferase: plsX (BEI_1246).
  Acyl-[acyl-carrier protein] + Malonyl-[acyl-carrier protein] <=> 3-Oxoacyl-[acyl-carrier protein] + CO2 + Acyl-carrier protein (R02768, EC 2.3.1.179, 2.3.1.41). Catalysed by 3-oxoacyl-[acyl-carrier-protein] synthase I: fabB; 3-oxoacyl-[acyl-carrier-protein] synthase II: fabF.

Other genes on the map:
  ccoN (BEI_0707): cytochrome c oxidase (cbb3-type) subunit CcoN [K00404; EC 7.1.1.9]
  ccoO (BEI_0706): cytochrome c oxidase cbb3-type subunit II [K00405]
  ccoP (BEI_0704): cytochrome c oxidase cbb3-type subunit III [K00406]
  ccoQ (BEI_0705): cytochrome c oxidase cbb3-type subunit IV [K00407]
  BEI_1192: ubiquinol-cytochrome C reductase iron-sulfur subunit [K00411; EC 7.1.1.8]
  BEI_2358: ubiquinol-cytochrome C reductase iron-sulfur subunit [K00411; EC 7.1.1.8]
  BEI_1193: ubiquinol-cytochrome c reductase cytochrome b subunit [K00412]
  BEI_1194: ubiquinol-cytochrome c reductase cytochrome c1 subunit [K00413]
  BEI_3775: F-type H+-transporting ATPase subunit a [K02108]
  BEI_3773: F-type H+-transporting ATPase subunit b [K02109]
  BEI_3774: F-type H+-transporting ATPase subunit c [K02110]
  BEI_3771: aTP synthase alpha chain [K02111; EC 7.1.2.2, 7.2.2.1]
  BEI_3769: aTP synthase beta chain [K02112; EC 7.1.2.2, 7.2.2.1]
  BEI_3772: F-type H+-transporting ATPase subunit delta [K02113]
  atpC (BEI_3768): F-type H+-transporting ATPase subunit epsilon [K02114]
  BEI_3770: F-type H+-transporting ATPase subunit gamma [K02115]
  cox11 (BEI_1934): cytochrome c oxidase assembly protein subunit 11 [K02258]
  coxA (BEI_1935): cytochrome c oxidase polypeptide I [K02274; EC 7.1.1.9]
  coxN (BEI_1946): alternative cytochrome c oxidase polypeptide CoxN [K02274; EC 7.1.1.9]
  coxB1 (BEI_1936): cytochrome c oxidase polypeptide II [K02275; EC 7.1.1.9]
  coxB2 (BEI_1947): alternative cytochrome c oxidase polypeptide coxM [K02275; EC 7.1.1.9]
  coxC1 (BEI_1933): cytochrome c oxidase polypeptide III [K02276; EC 7.1.1.9]
  coxP (BEI_1944): alternative cytochrome c oxidase polypeptide CoxP [K02276; EC 7.1.1.9]
  coxC2 (BEI_1945): cytochrome c oxidase subunit III [K02276; EC 7.1.1.9]
  BEI_1943: putative subunit of Alternative cytochrome c oxidase [K02277; EC 7.1.1.9]
  waaF (BEI_0009): ADP-heptose--lipooligosaccharide heptosyltransferase II [K02843; EC 2.4.99.24]
  BEI_1697: hypothetical protein [K02847; EC 2.4.99.26]
  BEI_2146: hypothetical protein [K02847; EC 2.4.99.26]
  ftsI (BEI_1204): cell division protein FtsI, peptidoglycan synthetase [K03587; EC 3.4.16.4]
  mtgA (BEI_0784): monofunctional biosynthetic peptidoglycan transglycosylase [K03814; EC 2.4.99.28]
  ndh (BEI_0875): NADH dehydrogenase [K03885; EC 1.6.5.9]
  mrcA (BEI_3169): multimodular transpeptidase-transglycosylase [K05366; EC 2.4.99.28, 3.4.16.4]
  mrdA (BEI_2204): penicillin-binding protein 2 (PBP-2) [K05515; EC 3.4.16.4]
  dacC (BEI_2200): D-alanyl-D-alanine carboxypeptidase [K07258; EC 3.4.16.4]
  BEI_3563: D-alanyl-D-alanine carboxypeptidase [K07258; EC 3.4.16.4]
  BEI_0298: hypothetical protein [K07259; EC 3.4.16.4, 3.4.21.-]
  BEI_0392: cytochrome c [K08738]
  yihQ (BEI_2039): putative glycosidase [K15922; EC 3.2.1.199]
  BEI_3518: isopenicillin-N N-acyltransferase like protein [K19200]
  BEI_3605: 2-(all-trans-polyprenyl)phenol 6-hydroxylase (prephenate) accessory factor UbiT [K24843]
  BEI_2487: D-mannose isomerase [K29027; EC 5.3.1.7]
  BEI_0263: fumarylacetoacetate hydrolase [K29029; EC 5.3.2.2]

Modules complete in this genome:
  Valine/isoleucine biosynthesis, pyruvate => valine / 2-oxobutanoate => isoleucine (M00019)
  Serine biosynthesis, glycerate-3P => serine (M00020)
  Cysteine biosynthesis, serine => cysteine (M00021)
  Shikimate pathway, phosphoenolpyruvate + erythrose-4P => chorismate (M00022)
  Tryptophan biosynthesis, chorismate => tryptophan (M00023)
  GABA (gamma-Aminobutyrate) shunt (M00027)
  Riboflavin biosynthesis, plants and bacteria, GTP => riboflavin/FMN/FAD (M00125)
  Tetrahydrofolate biosynthesis, GTP => THF (M00126)
  Histidine biosynthesis, PRPP => histidine (M00026)
  Ornithine biosynthesis, glutamate => ornithine (M00028)
  De novo purine biosynthesis, PRPP + glutamine => IMP (M00048)
  Adenine ribonucleotide biosynthesis, IMP => ADP,ATP (M00049)
  Guanine ribonucleotide biosynthesis, IMP => GDP,GTP (M00050)
  Pyrimidine ribonucleotide biosynthesis, UMP => UDP/UTP,CDP/CTP (M00052)
  Cytochrome c oxidase, cbb3-type (M00156)
  Ectoine biosynthesis, aspartate => ectoine (M00033)
  Deoxyribonucleotide biosynthesis, ADP/GDP/CDP/UDP => dATP/dGTP/dCTP/dUTP (M00053)
  Leucine degradation, leucine => acetoacetate + acetyl-CoA (M00036)
  beta-Oxidation, acyl-CoA synthesis (M00086)
  Polyamine biosynthesis, arginine => agmatine => putrescine => spermidine (M00133)
  CMP-KDO biosynthesis, ribulose-5P => CMP-KDO (M00063)
  ADP-LDmanHep biosynthesis, sedoheptulose-7P => ADP-LDmanHep (M00064)
  C1-unit interconversion, prokaryotes (M00140)
  Histidine degradation, histidine => N-formiminoglutamate => glutamate (M00045)
  NADH:quinone oxidoreductase, prokaryotes (M00144)
  Succinate dehydrogenase, prokaryotes (M00149)
  Citrate cycle, first carbon oxidation, oxaloacetate => 2-oxoglutarate (M00010)
  Citrate cycle, second carbon oxidation, 2-oxoglutarate => oxaloacetate (M00011)
  Glyoxylate cycle (M00012)
  Glycolysis, core module involving three-carbon compounds (M00002)
  PRPP biosynthesis, ribose-5P => PRPP (M00005)
  Glycolysis (Embden-Meyerhof pathway), glucose => pyruvate (M00001)
  NAD biosynthesis, aspartate => quinolinate => NAD (M00115)
  Ubiquinone biosynthesis, prokaryotes, chorismate (+ polyprenyl-PP) => ubiquinol (M00117)
  Glutathione biosynthesis, glutamate => glutathione (M00118)
  Pantothenate biosynthesis, valine/L-aspartate => pantothenate (M00119)
  Pentose phosphate pathway, non-oxidative phase, fructose-6P => ribose-5P (M00007)
  Entner-Doudoroff pathway, glucose-6P => glyceraldehyde-3P + pyruvate (M00008)
  Citrate cycle (TCA cycle, Krebs cycle) (M00009)
  Proline biosynthesis, glutamate => proline (M00015)
  Lysine biosynthesis, succinyl-DAP pathway, aspartate => lysine (M00016)
  Threonine biosynthesis, aspartate => homoserine => threonine (M00018)
  Coenzyme A biosynthesis, pantothenate => CoA (M00120)
  Heme biosynthesis, plants and bacteria, glutamate => heme (M00121)
  Biotin biosynthesis, pimeloyl-ACP/CoA => biotin (M00123)
  Pyridoxal phosphate biosynthesis, erythrose-4P => pyridoxal-P (M00124)
  Cytochrome bc1 complex respiratory unit (M00151)
  Cytochrome c oxidase, prokaryotes (M00155)
  UDP-Glc biosynthesis, Glc => UDP-Glc (M00549)
  Galactonate degradation, De Ley-Doudoroff pathway, galactonate => glycerate-3P (M00552)
  Betaine biosynthesis, choline => betaine (M00555)
  Glycine cleavage system (M00621)
  Dissimilatory nitrate reduction, nitrate => ammonia (M00530)
  Benzoate degradation, benzoate => catechol / methylbenzoate => methylcatechol (M00551)
  Anthranilate degradation, anthranilate => catechol (M00637)
  Catechol ortho-cleavage, catechol => 3-oxoadipate (M00568)
  Isoleucine biosynthesis, threonine => 2-oxobutanoate => isoleucine (M00570)
  F-type ATPase, prokaryotes and chloroplasts (M00157)
  Phosphate acetyltransferase-acetate kinase pathway, acetyl-CoA => acetate (M00579)
  Leucine biosynthesis, 2-oxoisovalerate => 2-oxoisocaproate (M00432)
  Fatty acid biosynthesis, initiation (M00082)
  Fatty acid biosynthesis, elongation (M00083)
  CAM (Crassulacean acid metabolism), dark (M00168)
  Pyruvate oxidation, pyruvate => acetyl-CoA (M00307)
  beta-Oxidation (M00087)
  Phosphatidylcholine (PC) biosynthesis, PE => PC (M00091)
  Phosphatidylethanolamine (PE) biosynthesis, PA => PS => PE (M00093)
  Arginine biosynthesis, ornithine => arginine (M00844)
  dTDP-L-Rha biosynthesis, Glc-1P => dTDP-L-Rha (M00793)
  Lipoic acid biosynthesis, plants and bacteria, octanoyl-ACP => dihydrolipoyl-E2/H (M00881)
  Molybdenum cofactor biosynthesis, GTP => molybdenum cofactor (M00880)
  Pyrimidine deoxyribonucleotide biosynthesis, UDP => dTTP (M00938)
  Betaine degradation, bacteria, betaine => pyruvate (M00975)
  Proline degradation, proline => glutamate (M00970)
  Guanine ribonucleotide degradation, GMP => Urate (M00959)
  UDP-GlcNAc biosynthesis, prokaryotes, Fru-6P => UDP-GlcNAc (M00909)
  Adenine ribonucleotide degradation, AMP => Urate (M00958)
  Ectoine degradation, ectoine => aspartate (M00919)
  Thiamine salvage pathway, HMP/HET => TMP (M00899)
  Ubiquinone biosynthesis, O2-independent, prokaryotes, chorismate (+ polyprenyl-PP) => ubiquinol (M00989)
  UDP-MurNAc biosynthesis, Fru-6P => UDP-MurNAc (M00995)
  UDP-MurNAc biosynthesis, anhMurNAc => UDP-MurNAc (M00996)
  Methylcitrate cycle (M00982)

Related pathways:
  Glycolysis / Gluconeogenesis; Citrate cycle (TCA cycle); Pentose phosphate pathway; Pentose and glucuronate interconversions; Fructose and mannose metabolism; Galactose metabolism; Ascorbate and aldarate metabolism; Fatty acid biosynthesis; Fatty acid degradation; Ubiquinone and other terpenoid-quinone biosynthesis; Oxidative phosphorylation; Arginine biosynthesis; Purine metabolism; Pyrimidine metabolism; Alanine, aspartate and glutamate metabolism; Glycine, serine and threonine metabolism; Monobactam biosynthesis; Cysteine and methionine metabolism; Valine, leucine and isoleucine degradation; Valine, leucine and isoleucine biosynthesis; Lysine biosynthesis; Lysine degradation; Arginine and proline metabolism; Carbapenem biosynthesis; Histidine metabolism; Tyrosine metabolism; Phenylalanine metabolism; Chlorocyclohexane and chlorobenzene degradation; Benzoate degradation; Fluorobenzoate degradation; Tryptophan metabolism; Phenylalanine, tyrosine and tryptophan biosynthesis; Novobiocin biosynthesis; Phenazine biosynthesis; beta-Alanine metabolism; Taurine and hypotaurine metabolism; Phosphonate and phosphinate metabolism; Selenocompound metabolism; Cyanoamino acid metabolism; D-Amino acid metabolism; Glutathione metabolism; Starch and sucrose metabolism; Amino sugar and nucleotide sugar metabolism; Streptomycin biosynthesis; Polyketide sugar unit biosynthesis; Acarbose and validamycin biosynthesis; Lipopolysaccharide biosynthesis; O-Antigen nucleotide sugar biosynthesis; Exopolysaccharide biosynthesis; Peptidoglycan biosynthesis; Teichoic acid biosynthesis; Glycerolipid metabolism; Inositol phosphate metabolism; Glycerophospholipid metabolism; Ether lipid metabolism; alpha-Linolenic acid metabolism; Pyruvate metabolism; Dioxin degradation; Xylene degradation; Toluene degradation; Chloroalkane and chloroalkene degradation; Naphthalene degradation; Aminobenzoate degradation; Glyoxylate and dicarboxylate metabolism; Nitrotoluene degradation; Propanoate metabolism; Styrene degradation; Butanoate metabolism; C5-Branched dibasic acid metabolism; One carbon pool by folate; Methane metabolism; Carbon fixation by Calvin cycle; Other carbon fixation pathways; Thiamine metabolism; Riboflavin metabolism; Vitamin B6 metabolism; Nicotinate and nicotinamide metabolism; Pantothenate and CoA biosynthesis; Biotin metabolism; Lipoic acid metabolism; Folate biosynthesis; Porphyrin metabolism; Terpenoid backbone biosynthesis; Pinene, camphor and geraniol degradation; Nitrogen metabolism; Sulfur metabolism; Caprolactam degradation; Biosynthesis of various plant secondary metabolites; Biosynthesis of unsaturated fatty acids
